One subsystem of Path2Models BMID000000141384, a genome-scale metabolic model of Thermanaerovibrio acidaminovorans (strain ATCC 49978 / DSM 6589 / Su883): 19 reactions and 25 genes.
The model assigns no subsystems; reactions are grouped by the KEGG pathway of their KEGG reaction, so a group may be only a fragment of its pathway. Arrows are two-way because the pipeline did not curate directions.

1. ATP:L-aspartate 4-phosphotransferase, EC 2.7.2.4
   ATP + L-aspartate(1-) ⇌ 4-phosphonato-L-aspartic acid(2-) + ADP  (intracellular)
   Genes: Taci_1239 or MetaCyc_GH4K_449_MONOMER or MetaCyc_GH4K_1279_MONOMER

2. L-Aspartate-4-semialdehyde:NADP+ oxidoreductase (phosphorylating), EC 1.2.1.11
   H(+) + 4-phosphonato-L-aspartic acid(2-) + NADPH ⇌ L-aspartate 4-semialdehyde + NADP(+) + phosphate  (intracellular)
   Genes: Taci_1238 or MetaCyc_GH4K_1278_MONOMER

3. L-Homoserine:NAD+ oxidoreductase, EC 1.1.1.3
   H(+) + NADH(2-) + L-aspartate 4-semialdehyde ⇌ L-homoserine zwitterion + NAD(+)  (intracellular)
   Genes: Taci_0506

4. L-homoserine:NADP+ oxidoreductase, EC 1.1.1.3
   H(+) + L-aspartate 4-semialdehyde + NADPH ⇌ L-homoserine zwitterion + NADP(+)  (intracellular)
   Genes: Taci_0506 or MetaCyc_GH4K_507_MONOMER

5. LysW-gamma-L-alpha-aminoadipate 6-semialdehyde:NADP+ 6-oxidoreductase (phosphorylating), EC 1.2.1.-
   H(+) + LysW-gamma-L-alpha-aminoadipyl 6-phosphate + NADPH ⇌ 2 H(+) + LysW-gamma-L-alpha-aminoadipate 6-semialdehyde + NADP(+) + phosphate  (intracellular)
   Genes: Taci_0448

6. LysW-gamma-L-lysine:2-oxoglutarate 6-aminotransferase, EC 2.6.1.-
   H(+) + LysW-gamma-L-lysine + 2-oxoglutarate ⇌ LysW-gamma-L-alpha-aminoadipate 6-semialdehyde + L-glutamate  (intracellular)
   Genes: Taci_0450

7. 2,3,4,5-Tetrahydrodipicolinate:NADP+ oxidoreductase, EC 1.3.1.26
   H(+) + NADPH + (S)-2,3-dihydrodipicolinate ⇌ (S)-2,3,4,5-tetrahydrodipicolinate(2-) + NADP(+)  (intracellular)
   Genes: Taci_1593

8. 2,3,4,5-Tetrahydrodipicolinate:NAD+ oxidoreductase, EC 1.3.1.26
   H(+) + NADH(2-) + (S)-2,3-dihydrodipicolinate ⇌ (S)-2,3,4,5-tetrahydrodipicolinate(2-) + NAD(+)  (intracellular)
   Genes: Taci_1593

9. R04336, EC 3.5.99.-
   H(+) + H2O + (S)-2,3,4,5-tetrahydrodipicolinate(2-) ⇌ (S)-2-amino-6-oxopimelate  (intracellular)

10. LysW-gamma-L-lysine carboxypeptidase
   H(+) + LysW-gamma-L-lysine + H2O ⇌ alpha-Aminoadipate carrier protein LysW + L-lysinium(1+)  (intracellular)
   Genes: Taci_0451

11. LysW:L-2-aminoadipate ligase (ADP-forming), EC 6.3.2.-
   alpha-Aminoadipate carrier protein LysW + L-2-aminoadipate + ATP ⇌ LysW-gamma-L-alpha-aminoadipate + ADP + phosphate  (intracellular)
   Genes: Taci_0444

12. ATP:LysW-gamma-L-alpha-aminoadipate 6-phosphotransferase, EC 2.7.2.-
   H(+) + LysW-gamma-L-alpha-aminoadipate + ATP ⇌ LysW-gamma-L-alpha-aminoadipyl 6-phosphate + ADP  (intracellular)
   Genes: Taci_0449

13. meso-2,6-diaminoheptanedioate carboxy-lyase (L-lysine-forming), EC 4.1.1.20
   H(+) + meso-2,6-diaminopimelic acid dizwitterion ⇌ CO(2) + L-lysinium(1+)  (intracellular)
   Genes: MetaCyc_GH4K_579_MONOMER

14. UDP-N-acetylmuramoyl-L-alanyl-D-glutamyl-meso-2,6-diaminoheptanedioate:D-alanyl-D-alanine ligase(ADP-forming), EC 6.3.2.10, 6.3.2.15
   H(+) + UDP-N-acetylmuramoyl-L-alanyl-D-glutamyl-6-carboxy-L-lysyl-D-alanyl-D-alanine + ADP + phosphate ⇌ UDP-N-acetylmuramoyl-L-alanyl-D-gamma-glutamyl-meso-2,6-diaminoheptanedioate(4-) + ATP + D-alanyl-D-alanine  (intracellular)
   Genes: Taci_0868 or MetaCyc_GH4K_896_MONOMER

15. UDP-N-acetylmuramoyl-L-alanyl-D-glutamate:(L)-meso-2,6-diaminoheptanedioate gamma-ligase (ADP-forming), EC 6.3.2.13
   H(+) + UDP-N-acetylmuramoyl-L-alanyl-D-gamma-glutamyl-meso-2,6-diaminoheptanedioate(4-) + ADP + phosphate ⇌ ATP + meso-2,6-diaminopimelic acid dizwitterion + UDP-N-acetylmuramoyl-L-alanyl-D-glutamate(4-)  (intracellular)
   Genes: Taci_0867 or MetaCyc_GH4K_895_MONOMER

16. LL-2,6-Diaminoheptanedioate 2-epimerase, EC 5.1.1.7
   (2S,6S)-2,6-diaminopimelic acid dizwitterion ⇌ meso-2,6-diaminopimelic acid dizwitterion  (intracellular)
   Genes: Taci_0063 or MetaCyc_GH4K_63_MONOMER

17. N-Succinyl-LL-2,6-diaminoheptanedioate amidohydrolase, EC 3.5.1.18
   succinate(2-) + (2S,6S)-2,6-diaminopimelic acid dizwitterion ⇌ N-(3-carboxylatopropionyl)-LL-2,6-diaminopimelate(2-) + H2O  (intracellular)
   Genes: Taci_0641

18. Homoisocitrate hydro-lyase, EC 4.2.1.114, 4.2.1.36
   H2O + but-1-ene-1,2,4-tricarboxylate ⇌ (1R,2S)-homoisocitrate  (intracellular)
   Genes: Taci_1366 or MetaCyc_GH4K_1408_MONOMER or MetaCyc_GH4K_1671_MONOMER

19. 2-Hydroxybutane-1,2,4-tricarboxylate hydro-lyase, EC 4.2.1.114, 4.2.1.36, 4.2.1.79
   H2O + but-1-ene-1,2,4-tricarboxylate ⇌ (2R)-homocitrate  (intracellular)
   Genes: Taci_1366 or Taci_0020

Subsystem: Lysine biosynthesis